Organism: Bos taurus
Category: Metabolic
Propagated by homology from PW037170

Summary
A triglyceride (TG, triacylglycerol, TAG, or triacylglyceride) is an ester derived from glycerol and three fatty acids. Triglycerides are the main constituents of body fat in humans and other animals, as well as vegetable fat. They are also present in the blood to enable the bidirectional transference of adipose fat and blood glucose from the liver, and are a major component of human skin oils. (Wikipedia) De novo biosynthesis of triglycerides is also known as the phosphatidic acid pathway, and it is mainly associated with the liver and adipose tissue. All membrane-localized enzymes are coloured dark green in the image. First, dihydroxyacetone phosphate (or glycerone phosphate) from glycolysis is used by the cytosolic enzyme glycerol-3-phosphate dehydrogenase [NAD(+)] to synthesize sn-glycerol 3-phosphate. Second, the mitochondrial outer membrane enzyme glycerol-3-phosphate acyltransferase esterifies an acyl-group to the sn-1 position of sn-glycerol 3-phosphate to form 1-acyl-sn-glycerol 3-phosphate (lysophosphatidic acid or LPA). The next three steps are localized to the endoplasmic reticulum membrane. The enzyme 1-acyl-sn-glycerol-3-phosphate acyltransferase converts LPA into phosphatidic acid (1,2-diacyl-sn-glycerol 3-phosphate) by esterifying an acyl-group to the sn-2 position of the glycerol backbone. Next, magnesium-dependent phosphatidate phosphatase catalyzes the conversion of phosphatidic acid into diacylglycerol. Last, the enzyme diacylglycerol O-acyltransferase synthesizes triacylglycerol from diacylglycerol and a fatty acyl-CoA.

Proteins
Glycerol-3-phosphate dehydrogenase [NAD(+)], cytoplasmic (GPD1, Q5EA88)

Metabolites
Anteisoheneicosanoyl-CoA; Coenzyme A; DG(22:0/21:0/0:0); Dihydroxyacetone phosphate; Docosanoyl-CoA; Glycerol 3-phosphate; Heneicosanoyl-CoA; Hydrogen Ion; LysoPA(22:0/0:0); NAD; NADH; PA(22:0/21:0); Phosphate; TG(22:0/21:0/a-21:0); Water

Reactions among these elements
1. Dihydroxyacetone phosphate + NADH => Glycerol 3-phosphate + NAD; enzyme: Glycerol-3-phosphate dehydrogenase [NAD(+)], cytoplasmic (GPD1)
2. Docosanoyl-CoA + Glycerol 3-phosphate => Coenzyme A + LysoPA(22:0/0:0); enzyme: Glycerol-3-phosphate acyltransferase (GNPAT)
3. LysoPA(22:0/0:0) + Heneicosanoyl-CoA => Coenzyme A + PA(22:0/21:0); enzyme: 1-Acyl-sn-glycerol-3-phosphate acyltransferase
4. PA(22:0/21:0) + Water => DG(22:0/21:0/0:0) + Phosphate; enzyme: Phosphatidate phosphatase
5. DG(22:0/21:0/0:0) + Anteisoheneicosanoyl-CoA => TG(22:0/21:0/a-21:0) + Coenzyme A; enzyme: Diacylglycerol O-acyltransferase

Pathway: De Novo Triacylglycerol Biosynthesis TG(22:0/21:0/a-21:0) (PW163006)